# Cyanoamino acid metabolism - Roseovarius sp. THAF27
KEGG pathway roh00460
Organism: Roseovarius sp. THAF27 (Prokaryotes > Bacteria > Alphaproteobacteria > Roseovarius)
Derived from the reference map by orthology, which does not show that the pathway is active here.
Class: Metabolism > Metabolism of other amino acids

Reactions:
L-Asparagine => L-Aspartate. L-Asparagine + H2O <=> L-Aspartate + Ammonia (R00485, EC 3.5.1.1). Catalysed by L-asparaginase / beta-aspartyl-peptidase: iaaA (FIU89_14920).
3-Cyano-L-alanine => gamma-Glutamyl-beta-cyanoalanine. 3-Cyano-L-alanine + L-Glutamate <=> gamma-Glutamyl-beta-cyanoalanine + H2O (R03970, EC 2.3.2.2). Catalysed by gamma-glutamyltranspeptidase / glutathione hydrolase: ywrD (FIU89_01655), ggt (FIU89_05475), acyI (FIU89_16220).
3-Aminopropiononitrile => gamma-Glutamyl-beta-aminopropiononitrile. 3-Aminopropiononitrile + L-Glutamate <=> gamma-Glutamyl-beta-aminopropiononitrile + H2O (R03971, EC 2.3.2.2). Catalysed by gamma-glutamyltranspeptidase / glutathione hydrolase: ywrD, ggt, acyI.
